One subsystem of Lactobacillus crispatus strain VMC7 (Tjmoutinho/Lactobacillus), a genome-scale metabolic model of Lactobacillus crispatus: 6 reactions and 3 genes.
The model file names no subsystems; reactions are grouped by the subsystem or pathway that their identifiers have in BiGG, VMH, KEGG or MetaCyc, so a group may be only a fragment of its pathway.

1. chenodeoxycholoyltaurine amidohydrolase, EC 3.5.1.24, 3.5.1.74
   H2O + Taurochenodeoxycholate <=> Taurine + Chenodiol  (cytosol)
   Genes: 47770__SBML_DOT SBML_DOT__peg_._1946

2. Taurocholate amidohydrolase, EC 3.5.1.24
   H2O + Taurocholate <=> Taurine + Cholate  (cytosol)
   Genes: 47770__SBML_DOT SBML_DOT__peg_._1946

3. Glycocholate amidohydrolase, EC 3.5.1.24
   H2O + Glycocholate <=> Glycine + Cholate  (cytosol)
   Genes: 47770__SBML_DOT SBML_DOT__peg_._1946

4. Glycochenodeoxycholate amidohydrolase, EC 3.5.1.24
   H2O + Glycochenodeoxycholate <=> Glycine + Chenodiol  (cytosol)
   Genes: 47770__SBML_DOT SBML_DOT__peg_._1946

5. 3alpha,7alpha,12alpha-trihydroxy-5beta-cholanoyl-CoA:propanoyl-CoA C-acyltransferase, EC 2.3.1.176
   Propionyl-CoA + Choloyl-CoA <=> CoA + 3alpha,7alpha,12alpha-Trihydroxy-5beta-24-oxocholestanoyl-CoA  (cytosol)
   Genes: 47770__SBML_DOT SBML_DOT__peg_._2207

6. Propanoyl-CoA:acetyl-CoA C-acyltransferase, EC 2.3.1.176
   Propionyl-CoA + Chenodeoxycholoyl-CoA <=> CoA + 3alpha,7alpha-Dihydroxy-5beta-24-oxocholestanoyl-CoA  (cytosol)
   Genes: 47770__SBML_DOT SBML_DOT__peg_._2207

Subsystem: Primary bile acid biosynthesis